# Cardiolipin Biosynthesis CL(15:0/16:1(9Z)/16:1(9Z)/16:1(9Z)) (SMP0097860, PW098883)

Organism: Drosophila melanogaster
Category: Metabolite Pathway / Metabolic

## Summary
Cardiolipin (CL) is an important component of the inner mitochondrial membrane where it constitutes about 20% of the total lipid composition. It is essential for the optimal function of numerous enzymes that are involved in mitochondrial energy metabolism (Wikipedia). Cardiolipin biosynthesis occurs mainly in the mitochondria, but there also exists an alternative synthesis route for CDP-diacylglycerol that takes place in the endoplasmic reticulum. This second route may supplement this pathway. All membrane-localized enzymes are coloured dark green in the image. First, dihydroxyacetone phosphate (or glycerone phosphate) from glycolysis is used by the cytosolic enzyme glycerol-3-phosphate dehydrogenase [NAD(+)] to synthesize sn-glycerol 3-phosphate. Second, the mitochondrial outer membrane enzyme glycerol-3-phosphate acyltransferase esterifies an acyl-group to the sn-1 position of sn-glycerol 3-phosphate to form 1-acyl-sn-glycerol 3-phosphate (lysophosphatidic acid or LPA). Third, the enzyme 1-acyl-sn-glycerol-3-phosphate acyltransferase converts LPA into phosphatidic acid (PA or 1,2-diacyl-sn-glycerol 3-phosphate) by esterifying an acyl-group to the sn-2 position of the glycerol backbone. PA is then transferred to the inner mitochondrial membrane to continue cardiolipin synthesis. Fourth, magnesium-dependent phosphatidate cytidylyltransferase catalyzes the conversion of PA into CDP-diacylglycerol. Fifth, CDP-diacylglycerol--glycerol-3-phosphate 3-phosphatidyltransferase synthesizes phosphatidylglycerophosphate (PGP). Sixth, phosphatidylglycerophosphatase and protein-tyrosine phosphatase dephosphorylates PGP to form phosphatidylglycerol (PG). Last, cardiolipin synthase catalyzes the synthesis of cardiolipin by transferring a phosphatidyl group from a second CDP-diacylglycerol to PG. It requires a divalent metal cation cofactor.

## Steps
1. NADH + Dihydroxyacetone phosphate + Hydrogen Ion => NAD + Glycerol 3-phosphate; catalyst: Glycerol-3-phosphate dehydrogenase [NAD(+)], cytoplasmic (Gpdh)
2. Pentadecanoyl-CoA + Glycerol 3-phosphate => Coenzyme A + LPA(15:0/0:0); catalyst: BcDNA.GH07066 (mino)
3. LPA(15:0/0:0) + Palmitoleyl-CoA => Coenzyme A + PA(15:0/16:1(9Z)); catalyst: 1-acyl-sn-glycerol-3-phosphate acyltransferase (Agpat1)
4. Transport: PA(15:0/16:1(9Z)) [Mitochondrial Outer Membrane] => PA(15:0/16:1(9Z)) [Mitochondrial Inner Membrane]
5. Cytidine triphosphate + PA(15:0/16:1(9Z)) => CDP-DG(15:0/16:1(9Z)) + Pyrophosphate; catalyst: Phosphatidate cytidylyltransferase (CdsA-RA); EC 2.7.7.41
6. CDP-DG(15:0/16:1(9Z)) + Glycerol 3-phosphate => Cytidine monophosphate + PGP(15:0/16:1(9Z)); catalyst: CDP-diacylglycerol--glycerol-3-phosphate 3-phosphatidyltransferase (PL D); EC 2.7.8.5
7. Water + PGP(15:0/16:1(9Z)) => PG(15:0/16:1(9Z)) + Phosphate; catalyst: Phosphatidylglycerophosphatase and protein-tyrosine phosphatase 1 (PTPMT1)
8. PG(15:0/16:1(9Z)) + CDP-DG(16:1(9Z)/16:1(9Z)) => Cytidine monophosphate + CL(15:0/16:1(9Z)/16:1(9Z)/16:1(9Z)); catalyst: Probable cardiolipin synthase (CMP-forming) (CLS)

## Linked pathways
Glycolysis via Dihydroxyacetone phosphate

## Proteins
Phosphatidate cytidylyltransferase (CdsA-RA, B6IDT4); BcDNA.GH07066 (mino, Q9Y137); 1-acyl-sn-glycerol-3-phosphate acyltransferase (Agpat1, Q9VYJ4); Glycerol-3-phosphate dehydrogenase [NAD(+)], cytoplasmic (Gpdh, Q9VML0); CDP-diacylglycerol--glycerol-3-phosphate 3-phosphatidyltransferase (PL D, Q9VE36); Phosphatidylglycerophosphatase and protein-tyrosine phosphatase 1 (PTPMT1, Q9VCI6); Probable cardiolipin synthase (CMP-forming) (CLS, Q9VBN4)

## Metabolites
CDP-DG(15:0/16:1(9Z)); CDP-DG(16:1(9Z)/16:1(9Z)); CL(15:0/16:1(9Z)/16:1(9Z)/16:1(9Z)); Coenzyme A; Cytidine monophosphate; Cytidine triphosphate; Dihydroxyacetone phosphate; Glycerol 3-phosphate; Hydrogen Ion; LPA(15:0/0:0); NAD; NADH; PA(15:0/16:1(9Z)); PG(15:0/16:1(9Z)); PGP(15:0/16:1(9Z)); Palmitoleyl-CoA; Pentadecanoyl-CoA; Phosphate; Pyrophosphate; Water

## References
PMID 21676256, PMID 22409430, PMID 21985965, PMID 10731132, PMID 12537568, PMID 12537572